One subsystem of filtered-Reactions.tbl (DriesClose/Validation-PaRMMoSaHN), a genome-scale metabolic model of an organism or community that the file does not name: 8 reactions and 6 genes.

1. sucrose glucohydrolase, EC 3.2.1.26, 3.2.1.48
   H2O + Sucrose -> D-Glucose + D-Fructose  (cytosol)
   Genes: KMAKEL_03420 or KMAKEL_07790 or KMAKEL_11620 or KMAKEL_13930
   KEGG R00801, R06087; MetaNetX MNXR104638

2. ATP:D-glucose 6-phosphotransferase, EC 2.7.1.1, 2.7.1.2
   D-Glucose + ATP -> H+ + ADP + D-glucose-6-phosphate  (cytosol)
   Genes: KMAKEL_04470
   KEGG R00299; MetaNetX MNXR100612

3. ATP:D-fructose 6-phosphotransferase, EC 2.7.1.4
   ATP + D-Fructose -> H+ + ADP + D-fructose-6-phosphate  (cytosol)
   Genes: KMAKEL_18120
   KEGG R00760; MetaNetX MNXR106668

4. ATP:D-fructose 6-phosphotransferase, EC 2.7.1.4
   ATP + D-Fructose -> H+ + ADP + 6-O-phosphonato-beta-D-fructofuranose  (cytosol)
   Genes: KMAKEL_18120

5. ATP:beta-D-glucose 6-phosphotransferase, EC 2.7.1.1, 2.7.1.2
   beta-D-Glucose + ATP -> H+ + ADP + beta-D-Glucose 6-phosphate  (cytosol)
   Genes: KMAKEL_04470
   KEGG R01600; MetaNetX MNXR107081

6. sucrose alpha-glucohydrolase, EC 3.2.1.26, 3.2.1.48
   H2O + Sucrose -> ALPHA-D-GLUCOSE + FRUCTOSE  (cytosol)
   Genes: KMAKEL_07790 or KMAKEL_13930

7. ATP:alpha-D-glucose 6-phosphotransferase, EC 2.7.1.1, 2.7.1.2
   ATP + ALPHA-D-GLUCOSE -> H+ + ADP + 6-O-phosphonato-alpha-D-glucopyranose  (cytosol)
   Genes: KMAKEL_04470

8. ATP:D-fructose 6-phosphotransferase, EC 2.7.1.4
   ATP + FRUCTOSE -> H+ + ADP + 6-O-phosphonato-beta-D-fructofuranose  (cytosol)
   Genes: KMAKEL_18120

Subsystem: sucrose degradation III (sucrose invertase)